AGORA2 Helicobacter pylori N6: Arginine and proline metabolism
Organism: Helicobacter pylori N6
22 reactions and 31 genes.
Reactions are grouped by the subsystem they have in other AGORA2 strains.

- 1-Pyrroline-4-hydroxy-2-carboxylate + H2O + H+ ⇌ 2,5-Dioxopentanoate + Ammonium in the cytoplasm. 1-Pyrroline-4-hydroxy-2-carboxylate aminohydrolase (decyclizing) (EC 3.5.4.22), encoded by HPN6_RS03290. MetaNetX MNXR93752.
- N(2)-acetyl-L-ornithine + Carbamoyl phosphate → N-Acetyl-L-citrulline + phosphate in the cytoplasm. N-acetylornithine carbamoyltransferase (EC 2.1.3.9), encoded by HPN6_RS00120 or WP_001239875.1. MetaNetX MNXR8742.
- S-Adenosyl-L-methionine + H+ → S-Adenosylmethioninamine + CO2 in the cytoplasm. Adenosylmethionine Decarboxylase (EC 4.1.1.50), no gene assigned. Rhea 15984; KEGG R00178; MetaNetX MNXR95455.
- 4-Guanidinobutanamide + H2O → 4-Guanidinobutanoate + Ammonium in the cytoplasm. amidase (EC 3.5.1.4), encoded by HPN6_RS07435. MetaNetX MNXR81677.
- 4-Aminobutanoate + L-arginine ⇌ 4-Guanidinobutanoate + Ornithine in the cytoplasm. L-Arginine:glycine amidinotransferase, encoded by WP_001155042.1 or HPN6_RS03345.
- 2-Oxoglutarate + Ornithine → L-Glutamate 5-semialdehyde + L-glutamate in the cytoplasm. ornithine transaminase (EC 2.6.1.13), no gene assigned. MetaNetX MNXR32050.
- H2O + 2-Phenylacetamide → Ammonium + phenylacetate in the cytoplasm. amidase (EC 3.5.1.4), encoded by HPN6_RS07435. MetaNetX MNXR81678.
- Acetamide + H2O → Acetate + Ammonium in the cytoplasm. amidase (EC 3.5.1.4), encoded by HPN6_RS07435. MetaNetX MNXR81680.
- Acrylamide + H2O → acrylate + Ammonium in the cytoplasm. amidase (EC 3.5.1.4), encoded by HPN6_RS07435. MetaNetX MNXR81681.
- L-arginine + H+ → agmatinium(2+) + CO2 in the cytoplasm. arginine decarboxylase (EC 4.1.1.19), encoded by WP_001158589.1 or HPN6_RS02585. MetaNetX MNXR778.
- agmatinium(2+) + H2O → N-Carbamoylputrescine + Ammonium in the cytoplasm. Agmantine deiminase (EC 3.5.3.12), encoded by HPN6_RS04655. MetaNetX MNXR81576.
- creatinine + H2O + H+ ⇌ N-Methylhydantoin + Ammonium in the cytoplasm. Creatinine iminohydrolase, encoded by WP_025447307.1 or HPN6_RS01145 or HPN6_RS01155.
- 2-Oxoglutarate + erythro-4-hydroxy-L-glutamate(1-) → 4-hydroxy-2-oxoglutarate(2-) + L-glutamate in the cytoplasm. L-Erythro-4-Hydroxyglutamate:2-Oxoglutarate Aminotransferase (EC 2.6.1.1), encoded by WP_000967331.1 or HPN6_RS05435. MetaNetX MNXR33771.
- 4-hydroxy-2-oxoglutarate(2-) ⇌ glyoxylate + Pyruvate in the cytoplasm. 2-dehydro-3-deoxy-phosphogluconate aldolase (EC 4.1.2.14), encoded by (HPN6_RS03910 and HPN6_RS03910) or HPN6_RS03910. MetaNetX MNXR1487.
- gamma-glutamyl-gamma-butyraldehyde + H2O + NADP+ ⇌ gamma-glutamyl-gamma aminobutyric acid + 2 H+ + NADPH in the cytoplasm. gamma-glutamyl-gamma aminobutyric acid dehydrogenase (EC 1.2.1.-), encoded by WP_000860932.1 or HPN6_RS03165. MetaNetX MNXR2598.
- gamma-glutamyl-gamma-butyraldehyde + H2O + NAD+ ⇌ gamma-glutamyl-gamma aminobutyric acid + 2 H+ + NADH in the cytoplasm. Gamma-glutamyl-gamma aminobutyric acid dehydrogenase, NAD (EC 1.2.1.-), encoded by WP_000860932.1 or HPN6_RS03165. MetaNetX MNXR85589.
- ATP + Reduced glutathione + Spermidine → ADP + Glutathionylspermidine + H+ + phosphate in the cytoplasm. Glutathionylspermidine synthetase (EC 6.3.1.8), encoded by WP_001197144.1. MetaNetX MNXR2823.
- 5-Methylthioadenosine + H2O → 5-Methylthio-D-ribose + Adenine in the cytoplasm. methylthioadenosine nucleosidase (EC 3.2.2.16), no gene assigned. MetaNetX MNXR3638.
- NAD+ + L-proline ⇌ 1-Pyrroline-5-carboxylate + 2 H+ + NADH in the cytoplasm. L-ProlineNAD+ 5-Oxidoreductase, reversible, encoded by 102616.3.372_5.peg or 102616.3.373_5.peg.
- FAD + L-proline → 1-Pyrroline-5-carboxylate + FADH2 + H+ in the cytoplasm. Proline Dehydrogenase (EC 1.5.-.-, 1.5.99.8), encoded by HPN6_RS04615. KEGG R10507; MetaNetX MNXR103187.
- trans-4-hydroxy-L-proline + FAD ⇌ L-1-Pyrroline-3-hydroxy-5-carboxylate + FADH2 + H+ in the cytoplasm. Proline dehydrogenase (trans-4-Hydroxy-L-proline) (EC 1.5.99.8), encoded by HPN6_RS04615. MetaNetX MNXR85051.
- H2O + 2 H+ + Urea → CO2 + 2 Ammonium in the cytoplasm. urease (EC 3.5.1.5), encoded by (HPN6_RS04515 and HPN6_RS04510 and HPN6_RS04510) or ((HPN6_RS04525 or WP_000583041.1) and HPN6_RS04540 and (HPN6_RS04530 or WP_000357414.1) and (WP_000238770.1 or HPN6_RS04535)) or HPN6_RS05835. MetaNetX MNXR84402.

Genes: HPN6_RS03290, HPN6_RS00120, WP_001239875.1, HPN6_RS04655, HPN6_RS07435, WP_001155042.1, HPN6_RS03345, WP_001158589.1, HPN6_RS02585, WP_025447307.1, HPN6_RS01145, HPN6_RS01155, HPN6_RS03910, WP_000967331.1, HPN6_RS05435, WP_000860932.1, HPN6_RS03165, WP_001197144.1, 102616.3.372_5.peg, 102616.3.373_5.peg, HPN6_RS04615, HPN6_RS04515, HPN6_RS04510, HPN6_RS04525, WP_000583041.1, HPN6_RS04540, HPN6_RS04530, WP_000357414.1, WP_000238770.1, HPN6_RS04535, HPN6_RS05835